A KEGG organism pathway
Organism: Kwoniella shandongensis (Eukaryotes > Fungi > Basidiomycetes > Tremellomycetes)
Genes are placed on KEGG's reference pathway by orthology. The organism may not use every step.
Only part of this genome's gene assignments is listed here.

[Reaction sequence 1]
1. Palmitoyl-CoA => trans-Hexadec-2-enoyl-CoA. Palmitoyl-CoA + FAD <=> trans-Hexadec-2-enoyl-CoA + FADH2 (R01279, EC 1.3.3.6, 1.3.8.7). Catalysed by acyl-CoA oxidase: CI109_103847 (43585758); acyl-CoA dehydrogenase: CI109_106041 (43589207).
2. trans-Hexadec-2-enoyl-CoA <=> (S)-3-Hydroxyhexadecanoyl-CoA. (S)-3-Hydroxyhexadecanoyl-CoA <=> trans-Hexadec-2-enoyl-CoA + H2O (R04738, EC 4.2.1.17). Catalysed by enoyl-CoA hydratase: CI109_101419 (43590411).
3. (S)-3-Hydroxyhexadecanoyl-CoA <=> 3-Oxopalmitoyl-CoA. (S)-3-Hydroxyhexadecanoyl-CoA + NAD+ <=> 3-Oxopalmitoyl-CoA + NADH + H+ (R04737, EC 1.1.1.35). Catalysed by 3-hydroxyacyl-CoA dehydrogenase: CI109_104132 (43588254).
4. 3-Oxopalmitoyl-CoA <=> Tetradecanoyl-CoA + Acetyl-CoA. Tetradecanoyl-CoA + Acetyl-CoA <=> CoA + 3-Oxopalmitoyl-CoA (R03991, EC 2.3.1.16). Catalysed by acetyl-CoA acyltransferase 2: CI109_107156 (43587739); acetyl-CoA acyltransferase 1: CI109_107205 (43587788).
5. Tetradecanoyl-CoA => trans-Tetradec-2-enoyl-CoA. Tetradecanoyl-CoA + FAD <=> trans-Tetradec-2-enoyl-CoA + FADH2 (R03990, EC 1.3.3.6, 1.3.8.7). Catalysed by acyl-CoA oxidase: CI109_103847; acyl-CoA dehydrogenase: CI109_106041.
6. trans-Tetradec-2-enoyl-CoA <=> (S)-3-Hydroxytetradecanoyl-CoA. (S)-3-Hydroxytetradecanoyl-CoA <=> trans-Tetradec-2-enoyl-CoA + H2O (R04740, EC 4.2.1.17). Catalysed by enoyl-CoA hydratase: CI109_101419.
7. (S)-3-Hydroxytetradecanoyl-CoA <=> 3-Oxotetradecanoyl-CoA. (S)-3-Hydroxytetradecanoyl-CoA + NAD+ <=> 3-Oxotetradecanoyl-CoA + NADH (R04739, EC 1.1.1.35). Catalysed by 3-hydroxyacyl-CoA dehydrogenase: CI109_104132.
8. 3-Oxotetradecanoyl-CoA <=> Lauroyl-CoA + Acetyl-CoA. Lauroyl-CoA + Acetyl-CoA <=> CoA + 3-Oxotetradecanoyl-CoA (R03858, EC 2.3.1.16). Catalysed by acetyl-CoA acyltransferase 2: CI109_107156; acetyl-CoA acyltransferase 1: CI109_107205.
9. Lauroyl-CoA => 2-trans-Dodecenoyl-CoA. Lauroyl-CoA + FAD <=> 2-trans-Dodecenoyl-CoA + FADH2 (R03857, EC 1.3.3.6, 1.3.8.7). Catalysed by acyl-CoA oxidase: CI109_103847; acyl-CoA dehydrogenase: CI109_106041.
10. 2-trans-Dodecenoyl-CoA <=> (S)-3-Hydroxydodecanoyl-CoA. (S)-3-Hydroxydodecanoyl-CoA <=> 2-trans-Dodecenoyl-CoA + H2O (R04170, EC 4.2.1.17). Catalysed by enoyl-CoA hydratase: CI109_101419.
11. (S)-3-Hydroxydodecanoyl-CoA <=> 3-Oxododecanoyl-CoA. (S)-3-Hydroxydodecanoyl-CoA + NAD+ <=> 3-Oxododecanoyl-CoA + NADH + H+ (R04741, EC 1.1.1.35). Catalysed by 3-hydroxyacyl-CoA dehydrogenase: CI109_104132.
12. 3-Oxododecanoyl-CoA <=> Decanoyl-CoA + Acetyl-CoA. Decanoyl-CoA + Acetyl-CoA <=> CoA + 3-Oxododecanoyl-CoA (R04742, EC 2.3.1.16). Catalysed by acetyl-CoA acyltransferase 2: CI109_107156; acetyl-CoA acyltransferase 1: CI109_107205.
13. Decanoyl-CoA => trans-Dec-2-enoyl-CoA. Decanoyl-CoA + FAD <=> trans-Dec-2-enoyl-CoA + FADH2 (R04754, EC 1.3.3.6, 1.3.8.7). Catalysed by acyl-CoA oxidase: CI109_103847; acyl-CoA dehydrogenase: CI109_106041.
14. trans-Dec-2-enoyl-CoA <=> (S)-Hydroxydecanoyl-CoA. (S)-Hydroxydecanoyl-CoA <=> trans-Dec-2-enoyl-CoA + H2O (R04744, EC 4.2.1.17). Catalysed by enoyl-CoA hydratase: CI109_101419.
15. (S)-Hydroxydecanoyl-CoA <=> 3-Oxodecanoyl-CoA. (S)-Hydroxydecanoyl-CoA + NAD+ <=> 3-Oxodecanoyl-CoA + NADH + H+ (R04743, EC 1.1.1.35). Catalysed by 3-hydroxyacyl-CoA dehydrogenase: CI109_104132.
16. 3-Oxodecanoyl-CoA <=> Octanoyl-CoA + Acetyl-CoA. Octanoyl-CoA + Acetyl-CoA <=> CoA + 3-Oxodecanoyl-CoA (R03778, EC 2.3.1.16). Catalysed by acetyl-CoA acyltransferase 2: CI109_107156; acetyl-CoA acyltransferase 1: CI109_107205.
17. Octanoyl-CoA => trans-Oct-2-enoyl-CoA. Octanoyl-CoA + FAD <=> trans-Oct-2-enoyl-CoA + FADH2 (R03777, EC 1.3.3.6, 1.3.8.7). Catalysed by acyl-CoA oxidase: CI109_103847; acyl-CoA dehydrogenase: CI109_106041.
18. trans-Oct-2-enoyl-CoA <=> (S)-3-Hydroxyoctanoyl-CoA. (S)-3-Hydroxyoctanoyl-CoA <=> trans-Oct-2-enoyl-CoA + H2O (R04746, EC 4.2.1.17). Catalysed by enoyl-CoA hydratase: CI109_101419.
19. (S)-3-Hydroxyoctanoyl-CoA <=> 3-Oxooctanoyl-CoA. (S)-3-Hydroxyoctanoyl-CoA + NAD+ <=> 3-Oxooctanoyl-CoA + NADH + H+ (R04745, EC 1.1.1.35). Catalysed by 3-hydroxyacyl-CoA dehydrogenase: CI109_104132.
20. 3-Oxooctanoyl-CoA <=> Hexanoyl-CoA + Acetyl-CoA. Hexanoyl-CoA + Acetyl-CoA <=> CoA + 3-Oxooctanoyl-CoA (R04747, EC 2.3.1.16). Catalysed by acetyl-CoA acyltransferase 2: CI109_107156; acetyl-CoA acyltransferase 1: CI109_107205.
21. Hexanoyl-CoA => trans-Hex-2-enoyl-CoA. Hexanoyl-CoA + FAD <=> trans-Hex-2-enoyl-CoA + FADH2 (R04751, EC 1.3.3.6, 1.3.8.5, 1.3.8.7). Catalysed by acyl-CoA oxidase: CI109_103847; acyl-CoA dehydrogenase: CI109_106041; short-chain 2-methylacyl-CoA dehydrogenase: CI109_103115 (43585606).
22. trans-Hex-2-enoyl-CoA <=> (S)-Hydroxyhexanoyl-CoA. (S)-Hydroxyhexanoyl-CoA <=> trans-Hex-2-enoyl-CoA + H2O (R04749, EC 4.2.1.17). Catalysed by enoyl-CoA hydratase: CI109_101419.
23. (S)-Hydroxyhexanoyl-CoA <=> 3-Oxohexanoyl-CoA. (S)-Hydroxyhexanoyl-CoA + NAD+ <=> 3-Oxohexanoyl-CoA + NADH + H+ (R04748, EC 1.1.1.35). Catalysed by 3-hydroxyacyl-CoA dehydrogenase: CI109_104132.
24. 3-Oxohexanoyl-CoA <=> Butanoyl-CoA + Acetyl-CoA. Acetyl-CoA + Butanoyl-CoA <=> CoA + 3-Oxohexanoyl-CoA (R01177, EC 2.3.1.16, 2.3.1.9). Catalysed by acetyl-CoA C-acetyltransferase: CI109_102571 (43591103); acetyl-CoA acyltransferase 2: CI109_107156; acetyl-CoA acyltransferase 1: CI109_107205.
25. Butanoyl-CoA <=> Crotonoyl-CoA. Butanoyl-CoA + FAD <=> FADH2 + Crotonoyl-CoA (R01175, EC 1.3.3.6, 1.3.8.7). Catalysed by acyl-CoA oxidase: CI109_103847; acyl-CoA dehydrogenase: CI109_106041; short-chain 2-methylacyl-CoA dehydrogenase: CI109_103115.
26. Crotonoyl-CoA <=> (S)-3-Hydroxybutanoyl-CoA. (S)-3-Hydroxybutanoyl-CoA <=> Crotonoyl-CoA + H2O (R03026, EC 4.2.1.17). Catalysed by enoyl-CoA hydratase: CI109_101419.
27. (S)-3-Hydroxybutanoyl-CoA <=> Acetoacetyl-CoA. (S)-3-Hydroxybutanoyl-CoA + NAD+ <=> Acetoacetyl-CoA + NADH + H+ (R01975, EC 1.1.1.35). Catalysed by 3-hydroxyacyl-CoA dehydrogenase: CI109_104132.
28. Acetoacetyl-CoA <=> Acetyl-CoA. 2 Acetyl-CoA <=> CoA + Acetoacetyl-CoA (R00238, EC 2.3.1.16, 2.3.1.9). Catalysed by acetyl-CoA C-acetyltransferase: CI109_102571; acetyl-CoA acyltransferase 2: CI109_107156; acetyl-CoA acyltransferase 1: CI109_107205.

[Reaction sequence 2 (genes listed for only part of it)]
1. (6Z,9Z,12Z,15Z,18Z,21Z)-Tetracosahexaenoyl-CoA => (2E,6Z,9Z,12Z,15Z,18Z,21Z)-Tetracosaheptaenoyl-CoA. (6Z,9Z,12Z,15Z,18Z,21Z)-Tetracosahexaenoyl-CoA + Oxygen <=> (2E,6Z,9Z,12Z,15Z,18Z,21Z)-Tetracosaheptaenoyl-CoA + Hydrogen peroxide (R07934, EC 1.3.3.6). Catalysed by acyl-CoA oxidase: CI109_103847.
2. (2E,6Z,9Z,12Z,15Z,18Z,21Z)-Tetracosaheptaenoyl-CoA => (3R,6Z,9Z,12Z,15Z,18Z,21Z)-3-Hydroxytetracosahexaenoyl-CoA. Reaction R07935.
3. (3R,6Z,9Z,12Z,15Z,18Z,21Z)-3-Hydroxytetracosahexaenoyl-CoA => (6Z,9Z,12Z,15Z,18Z,21Z)-3-Oxotetracosahexaenoyl-CoA. Reaction R07936.
4. (6Z,9Z,12Z,15Z,18Z,21Z)-3-Oxotetracosahexaenoyl-CoA => (4Z,7Z,10Z,13Z,16Z,19Z)-Docosahexaenoyl-CoA. (4Z,7Z,10Z,13Z,16Z,19Z)-Docosahexaenoyl-CoA + Acetyl-CoA <=> CoA + (6Z,9Z,12Z,15Z,18Z,21Z)-3-Oxotetracosahexaenoyl-CoA (R07937, EC 2.3.1.16). Catalysed by acetyl-CoA acyltransferase 1: CI109_107205.
5. New starting compound: (6Z,9Z,12Z,15Z,18Z)-Tetracosapentaenoyl-CoA => (2E,6Z,9Z,12Z,15Z,18Z)-Tetracosahexaenoyl-CoA. (6Z,9Z,12Z,15Z,18Z)-Tetracosapentaenoyl-CoA + Oxygen <=> (2E,6Z,9Z,12Z,15Z,18Z)-Tetracosahexaenoyl-CoA + Hydrogen peroxide (R07950, EC 1.3.3.6). Catalysed by acyl-CoA oxidase: CI109_103847.
6. (2E,6Z,9Z,12Z,15Z,18Z)-Tetracosahexaenoyl-CoA => (3R,6Z,9Z,12Z,15Z,18Z)-3-Hydroxytetracosapentaenoyl-CoA. Reaction R07951.
7. (3R,6Z,9Z,12Z,15Z,18Z)-3-Hydroxytetracosapentaenoyl-CoA => (6Z,9Z,12Z,15Z,18Z)-3-Oxotetracosapentaenoyl-CoA. Reaction R07952.
8. (6Z,9Z,12Z,15Z,18Z)-3-Oxotetracosapentaenoyl-CoA => (4Z,7Z,10Z,13Z,16Z)-Docosapentaenoyl-CoA. (4Z,7Z,10Z,13Z,16Z)-Docosapentaenoyl-CoA + Acetyl-CoA <=> CoA + (6Z,9Z,12Z,15Z,18Z)-3-Oxotetracosapentaenoyl-CoA (R07953, EC 2.3.1.16). Catalysed by acetyl-CoA acyltransferase 1: CI109_107205.

[Reaction sequence 3 (genes listed for only part of it)]
1. Acetyl-CoA => Malonyl-CoA. ATP + Acetyl-CoA + HCO3- <=> ADP + Orthophosphate + Malonyl-CoA (R00742, EC 6.4.1.2). Catalysed by acetyl-CoA carboxylase / biotin carboxylase 1: CI109_105767 (43588404).
2. Malonyl-CoA => Malonyl-[acyl-carrier protein]. Malonyl-CoA + Acyl-carrier protein <=> CoA + Malonyl-[acyl-carrier protein] (R01626, EC 2.3.1.86). Catalysed by fatty acid synthase subunit beta, fungi type: CI109_103431 (43589808).
3. From the substrate of step 1: Acetyl-CoA => Acetyl-[acyl-carrier protein]. Acetyl-CoA + Acyl-carrier protein <=> CoA + Acetyl-[acyl-carrier protein] (R01624, EC 2.3.1.86). Catalysed by fatty acid synthase subunit beta, fungi type: CI109_103431.
4. Acetyl-[acyl-carrier protein] + Malonyl-[acyl-carrier protein] => Acetoacetyl-[acp]. Reaction R04355.

[Further reactions]
- (3R)-3-Hydroxybutanoyl-[acyl-carrier protein] => But-2-enoyl-[acyl-carrier protein]. (3R)-3-Hydroxybutanoyl-[acyl-carrier protein] <=> But-2-enoyl-[acyl-carrier protein] + H2O (R04428, EC 2.3.1.86). Catalysed by fatty acid synthase subunit beta, fungi type: CI109_103431.
- But-2-enoyl-[acyl-carrier protein] => Butyryl-[acp]. Butyryl-[acp] + NADP+ <=> But-2-enoyl-[acyl-carrier protein] + NADPH + H+ (R04430, EC 2.3.1.86). Catalysed by fatty acid synthase subunit beta, fungi type: CI109_103431.
- (3R)-3-Hydroxyhexanoyl-[acyl-carrier protein] => trans-Hex-2-enoyl-[acp]. (3R)-3-Hydroxyhexanoyl-[acyl-carrier protein] <=> trans-Hex-2-enoyl-[acp] + H2O (R04954, EC 2.3.1.86). Catalysed by fatty acid synthase subunit beta, fungi type: CI109_103431.
- trans-Hex-2-enoyl-[acp] => Hexanoyl-[acp]. Hexanoyl-[acp] + NADP+ <=> trans-Hex-2-enoyl-[acp] + NADPH + H+ (R04956, EC 2.3.1.86). Catalysed by fatty acid synthase subunit beta, fungi type: CI109_103431.
- (3R)-3-Hydroxyoctanoyl-[acyl-carrier protein] => trans-Oct-2-enoyl-[acp]. (3R)-3-Hydroxyoctanoyl-[acyl-carrier protein] <=> trans-Oct-2-enoyl-[acp] + H2O (R04537, EC 2.3.1.86). Catalysed by fatty acid synthase subunit beta, fungi type: CI109_103431.
- trans-Oct-2-enoyl-[acp] => Octanoyl-[acp]. Octanoyl-[acp] + NADP+ <=> trans-Oct-2-enoyl-[acp] + NADPH + H+ (R04959, EC 2.3.1.86). Catalysed by fatty acid synthase subunit beta, fungi type: CI109_103431.
- (3R)-3-Hydroxydecanoyl-[acyl-carrier protein] => trans-Dec-2-enoyl-[acp]. (3R)-3-Hydroxydecanoyl-[acyl-carrier protein] <=> trans-Dec-2-enoyl-[acp] + H2O (R04535, EC 2.3.1.86). Catalysed by fatty acid synthase subunit beta, fungi type: CI109_103431.
- trans-Dec-2-enoyl-[acp] => Decanoyl-[acp]. Decanoyl-[acp] + NADP+ <=> trans-Dec-2-enoyl-[acp] + NADPH + H+ (R04962, EC 2.3.1.86). Catalysed by fatty acid synthase subunit beta, fungi type: CI109_103431.
- (3R)-3-Hydroxydodecanoyl-[acyl-carrier protein] => trans-Dodec-2-enoyl-[acp]. (3R)-3-Hydroxydodecanoyl-[acyl-carrier protein] <=> trans-Dodec-2-enoyl-[acp] + H2O (R04965, EC 2.3.1.86). Catalysed by fatty acid synthase subunit beta, fungi type: CI109_103431.
- trans-Dodec-2-enoyl-[acp] => Dodecanoyl-[acyl-carrier protein]. Dodecanoyl-[acyl-carrier protein] + NADP+ <=> trans-Dodec-2-enoyl-[acp] + NADPH + H+ (R04725, EC 2.3.1.86). Catalysed by fatty acid synthase subunit beta, fungi type: CI109_103431.
- (3R)-3-Hydroxytetradecanoyl-[acyl-carrier protein] => trans-Tetradec-2-enoyl-[acp]. (3R)-3-Hydroxytetradecanoyl-[acyl-carrier protein] <=> trans-Tetradec-2-enoyl-[acp] + H2O (R04568, EC 2.3.1.86). Catalysed by fatty acid synthase subunit beta, fungi type: CI109_103431.
- trans-Tetradec-2-enoyl-[acp] => Tetradecanoyl-[acp]. Tetradecanoyl-[acp] + NADP+ <=> trans-Tetradec-2-enoyl-[acp] + NADPH + H+ (R04967, EC 2.3.1.86). Catalysed by fatty acid synthase subunit beta, fungi type: CI109_103431.
- (3R)-3-Hydroxypalmitoyl-[acyl-carrier protein] => trans-Hexadec-2-enoyl-[acp]. (3R)-3-Hydroxypalmitoyl-[acyl-carrier protein] <=> trans-Hexadec-2-enoyl-[acp] + H2O (R04544, EC 2.3.1.86). Catalysed by fatty acid synthase subunit beta, fungi type: CI109_103431.
- trans-Hexadec-2-enoyl-[acp] => Hexadecanoyl-[acp]. Hexadecanoyl-[acp] + NADP+ <=> trans-Hexadec-2-enoyl-[acp] + NADPH + H+ (R04970, EC 2.3.1.86). Catalysed by fatty acid synthase subunit beta, fungi type: CI109_103431.
- Hexadecanoic acid => Palmitoyl-CoA. ATP + Hexadecanoic acid + CoA <=> AMP + Palmitoyl-CoA + Diphosphate (R01280, EC 6.2.1.3). Catalysed by long-chain-fatty-acid---CoA ligase: CI109_101502 (43587205), CI109_102392 (43588586), CI109_102652 (43590527).
- Hexadecanoyl-[acp] => Palmitoyl-CoA. Hexadecanoyl-[acp] + CoA <=> Palmitoyl-CoA + Acyl-carrier protein (R10700, EC 2.3.1.86). Catalysed by fatty acid synthase subunit beta, fungi type: CI109_103431.
- Palmitoyl-CoA => Hexadecanoic acid. Palmitoyl-CoA + H2O <=> CoA + Hexadecanoic acid (R01274, EC 3.1.2.22). Catalysed by palmitoyl-protein thioesterase: CI109_101977 (43590653).
- 3-Oxostearoyl-CoA => 3-Hydroxyoctadecanoyl-CoA. 3-Oxostearoyl-CoA + NADPH + H+ <=> 3-Hydroxyoctadecanoyl-CoA + NADP+ (R07759, EC 1.1.1.330). Catalysed by 17beta-estradiol 17-dehydrogenase / very-long-chain 3-oxoacyl-CoA reductase: CI109_101410 (43590403).
- (2E)-Octadecenoyl-CoA => Stearoyl-CoA. (2E)-Octadecenoyl-CoA + NADPH + H+ <=> Stearoyl-CoA + NADP+ (R07761, EC 1.3.1.93). Catalysed by very-long-chain enoyl-CoA reductase: CI109_104724 (43592255).
- Links Stearoyl-CoA and Oleoyl-CoA. Stearoyl-CoA + 2 Ferrocytochrome b5 + Oxygen + 2 H+ <=> Oleoyl-CoA + 2 Ferricytochrome b5 + 2 H2O (R02222, EC 1.14.19.1). Catalysed by stearoyl-CoA desaturase (Delta-9 desaturase): CI109_106040 (43589208), CI109_105387 (43591603).
- Links Oleoyl-CoA and Linoleoyl-CoA. Oleoyl-CoA + 2 Ferrocytochrome b5 + Oxygen + 2 H+ <=> Linoleoyl-CoA + 2 Ferricytochrome b5 + 2 H2O (R11043, EC 1.14.19.6). Catalysed by omega-6 fatty acid desaturase / acyl-lipid omega-6 desaturase (Delta-12 desaturase): CI109_102886 (43585377).

This pathway is Fatty acid metabolism - Kwoniella shandongensis.
KEGG pathway ksn01212
Class: Pathway map

[Modules complete in this genome]
- beta-Oxidation, acyl-CoA synthesis (M00086)
- beta-Oxidation (M00087)
